Pathway: O-Antigen nucleotide sugar biosynthesis - Streptococcus pyogenes STAB901 (serotype M44)
KEGG pathway spyo00541
Organism: Streptococcus pyogenes STAB901 (serotype M44) (Prokaryotes > Bacteria > Bacilli > Streptococcus)
Projected from a reference pathway through KEGG orthologs, so not all of it need apply to this organism.
Class: Metabolism > Glycan biosynthesis and metabolism

dTDP-L-Rha biosynthesis, Glc-1P => dTDP-L-Rha (module M00793, partly present)
1. D-Glucose 1-phosphate => dTDP-glucose. Reaction R02328. No gene is listed for this step.
2. dTDP-glucose => dTDP-4-oxo-6-deoxy-D-glucose. dTDP-glucose <=> dTDP-4-oxo-6-deoxy-D-glucose + H2O (R06513, EC 4.2.1.46). Catalysed by dTDP-glucose 4,6-dehydratase: STAB901_03955.
3. dTDP-4-oxo-6-deoxy-D-glucose <=> dTDP-4-dehydro-beta-L-rhamnose (R06514, EC 5.1.3.13). Catalysed by dTDP-4-dehydrorhamnose 3,5-epimerase: STAB901_03950.
4. dTDP-4-dehydro-beta-L-rhamnose => dTDP-L-rhamnose. dTDP-L-rhamnose + NADP+ <=> dTDP-4-dehydro-beta-L-rhamnose + NADPH + H+ (R02777, EC 1.1.1.133). Catalysed by dTDP-4-dehydrorhamnose reductase: STAB901_03280.

Further reactions
* D-Glucose 1-phosphate <=> UDP-glucose. UTP + D-Glucose 1-phosphate <=> Diphosphate + UDP-glucose (R00289, EC 2.7.7.9). Catalysed by UTP--glucose-1-phosphate uridylyltransferase: STAB901_01210, STAB901_09030.
* N-Acetyl-alpha-D-glucosamine 1-phosphate => UDP-N-acetyl-alpha-D-glucosamine. UTP + N-Acetyl-alpha-D-glucosamine 1-phosphate <=> Diphosphate + UDP-N-acetyl-alpha-D-glucosamine (R00416, EC 2.7.7.23). Catalysed by bifunctional UDP-N-acetylglucosamine pyrophosphorylase / glucosamine-1-phosphate N-acetyltransferase: glmU (STAB901_02085).

Other genes on the map
* STAB901_07450: mannose-6-phosphate isomerase [K01809; EC 5.3.1.8]
